Streptomycin biosynthesis in Psychromonas sp. CNPT3
Subsystem of Path2Models BMID000000142627, a genome-scale metabolic model of Psychromonas sp. CNPT3. It holds 3 reactions and 3 genes.
The model assigns no subsystems; reactions are grouped by the KEGG pathway of their KEGG reaction, so a group may be only a fragment of its pathway. Arrows are two-way because the pipeline did not curate directions.

1. ATP:D-glucose 6-phosphotransferase, EC 2.7.1.1, 2.7.1.2
   H(+) + beta-D-glucose 6-phosphate(2-) + ADP ⇌ ATP + D-glucopyranose  (intracellular)
   Genes: PCNPT3_05310

2. 1D-myo-Inositol 3-phosphate phosphohydrolase, EC 3.1.3.25
   H2O + 1D-myo-inositol 3-phosphate(2-) ⇌ myo-inositol + phosphate  (intracellular)
   Genes: PCNPT3_04235

3. alpha-D-Glucose 1-phosphate 1,6-phosphomutase, EC 5.4.2.2, 5.4.2.5
   beta-D-glucose 6-phosphate(2-) ⇌ alpha-D-glucose 1-phosphate(2-)  (intracellular)
   Genes: PCNPT3_03065

Genes: PCNPT3_05310, PCNPT3_04235, PCNPT3_03065